Peptide metabolism in Salmonella enterica subsp enterica serovar Newport str SL254
Subsystem of AGORA2 Salmonella enterica subsp enterica serovar Newport str SL254, a genome-scale metabolic model of Salmonella enterica subsp enterica serovar Newport str SL254, version 2.01. It holds 18 reactions and 9 genes.

reaction | equation | compartment | EC | gene rule | PMID
ALAASP1c: Hydrolysis of L-alanyl-L-aspartate | L-alanyl-L-aspartate + H2O <=> L-alanine + L-aspartate | cytosol | 3.4.11.23 | (MB33_RS17050 or WP_001018214.1) or MB33_RS18780 or MB33_RS13240 or MB33_RS16510 or MB33_RS13855 or (WP_000133541.1 or MB33_RS05730) or (MB33_RS18600 or MB33_RS13855) | -
ALAGLN1c: Hydrolysis of L-alanyl-L-glutamine | L-alanyl-L-glutamine + H2O <=> L-alanine + L-glutamine | cytosol | 3.4.11.23 | (WP_001018214.1 or MB33_RS17050) or MB33_RS18780 or MB33_RS13240 or MB33_RS16510 or MB33_RS13855 or (WP_000133541.1 or MB33_RS05730) or (MB33_RS13855 or MB33_RS18600) | -
ALAGLU1c: Hydrolysis of L-alanyl-L-glutamate | L-alanyl-L-glutamate + H2O <=> L-alanine + L-glutamate | cytosol | 3.4.11.23 | (WP_001018214.1 or MB33_RS17050) or MB33_RS18780 or MB33_RS13240 or MB33_RS16510 or MB33_RS13855 or (MB33_RS05730 or WP_000133541.1) or (MB33_RS18600 or MB33_RS13855) | -
ALAGLY1c: Hydrolysis of L-alanylglycine | L-alanylglycine + H2O <=> L-alanine + Glycine | cytosol | 3.4.11.23 | (MB33_RS17050 or WP_001018214.1) or MB33_RS18780 or MB33_RS13240 or MB33_RS16510 or MB33_RS13855 or (WP_000133541.1 or MB33_RS05730) or (MB33_RS18600 or MB33_RS13855) | -
ALAHIS1c: Hydrolysis of L-alanyl-L-histidine | L-alanyl-L-histidine + H2O <=> L-alanine + L-histidine | cytosol | 3.4.11.23 | (MB33_RS17050 or WP_001018214.1) or MB33_RS18780 or MB33_RS13240 or MB33_RS16510 or MB33_RS13855 or (MB33_RS05730 or WP_000133541.1) or (MB33_RS18600 or MB33_RS13855) | -
ALALEU1c: Hydrolysis of L-alanyl-L-leucine | L-alanyl-L-leucine + H2O <=> L-alanine + L-leucine | cytosol | 3.4.11.23 | (WP_001018214.1 or MB33_RS17050) or MB33_RS18780 or MB33_RS13240 or MB33_RS16510 or MB33_RS13855 or (MB33_RS05730 or WP_000133541.1) or (MB33_RS18600 or MB33_RS13855) | -
ALATHR1c: Hydrolysis of L-alanyl-L-threonine | L-alanyl-L-threonine + H2O <=> L-alanine + L-threonine | cytosol | 3.4.11.23 | (WP_001018214.1 or MB33_RS17050) or MB33_RS18780 or MB33_RS13240 or MB33_RS16510 or MB33_RS13855 or (WP_000133541.1 or MB33_RS05730) or (MB33_RS13855 or MB33_RS18600) | -
METALA1c: Hydrolysis of L-methionyl-L-alanine | H2O + L-methionyl-L-alanine <=> L-alanine + L-methionine | cytosol | 3.4.11.23 | (WP_001018214.1 or MB33_RS17050) or MB33_RS18780 or MB33_RS13240 or MB33_RS16510 or MB33_RS13855 or (MB33_RS05730 or WP_000133541.1) or (MB33_RS13855 or MB33_RS18600) | -
GLYMET1c: Hydrolysis of Glycyl-L-methionine | Glycyl-L-methionine + H2O <=> Glycine + L-methionine | cytosol | 3.4.11.23 | (WP_001018214.1 or MB33_RS17050) or MB33_RS18780 or MB33_RS13240 or MB33_RS16510 or MB33_RS13855 or (MB33_RS05730 or WP_000133541.1) or (MB33_RS13855 or MB33_RS18600) | -
GLYASN1c: Hydrolysis of Glycyl-L-asparagine | Glycyl-L-asparagine + H2O <=> L-asparagine + Glycine | cytosol | 3.4.11.23 | (MB33_RS17050 or WP_001018214.1) or MB33_RS18780 or MB33_RS13240 or MB33_RS16510 or MB33_RS13855 or (WP_000133541.1 or MB33_RS05730) or (MB33_RS13855 or MB33_RS18600) | -
GLYASP1c: Hydrolysis of Glycyl-L-aspartate | Glycyl-L-aspartate + H2O <=> L-aspartate + Glycine | cytosol | 3.4.11.23 | (MB33_RS17050 or WP_001018214.1) or MB33_RS18780 or MB33_RS13240 or MB33_RS16510 or MB33_RS13855 or (MB33_RS05730 or WP_000133541.1) or (MB33_RS18600 or MB33_RS13855) | -
GLYGLN1c: Hydrolysis of Glycyl-L-glutamine | Glycyl-L-glutamine + H2O <=> L-glutamine + Glycine | cytosol | 3.4.11.23 | (WP_001018214.1 or MB33_RS17050) or MB33_RS18780 or MB33_RS13240 or MB33_RS16510 or MB33_RS13855 or (WP_000133541.1 or MB33_RS05730) or (MB33_RS18600 or MB33_RS13855) | -
GLYGLU1c: Hydrolysis of Glycyl-L-glutamate | Glycyl-L-glutamate + H2O <=> L-glutamate + Glycine | cytosol | 3.4.11.23 | (MB33_RS17050 or WP_001018214.1) or MB33_RS18780 or MB33_RS13240 or MB33_RS16510 or MB33_RS13855 or (WP_000133541.1 or MB33_RS05730) or (MB33_RS18600 or MB33_RS13855) | -
GLYLEUHYDROc: Hydrolysis of Glycylleucine | Glycylleucine + H2O <=> Glycine + L-leucine | cytosol | 3.4.11.2 | (WP_001018214.1 or MB33_RS17050) or MB33_RS18780 or MB33_RS13240 or MB33_RS16510 or MB33_RS13855 or (WP_000133541.1 or MB33_RS05730) or (MB33_RS18600 or MB33_RS13855) | -
GLYPHEHYc: Hydrolysis of Glycylphenylalanine | Glycylphenylalanine + H2O <=> Glycine + L-phenylalanine | cytosol | 3.4.11.2 | (MB33_RS17050 or WP_001018214.1) or MB33_RS18780 or MB33_RS13240 or MB33_RS16510 or MB33_RS13855 or (MB33_RS05730 or WP_000133541.1) or (MB33_RS18600 or MB33_RS13855) | -
GLYPROPRO1c: Hydrolysis of Prolylglycine | Glycylproline + H2O <=> Glycine + L-proline | cytosol | 3.4.13.18 | (MB33_RS17050 or WP_001018214.1) or MB33_RS18780 or MB33_RS13240 or MB33_RS16510 or MB33_RS13855 or (WP_000133541.1 or MB33_RS05730) or (MB33_RS18600 or MB33_RS13855) | -
GLYTYR1c: Hydrolysis of Glycyl-L-tyrosine | Glycyl-L-tyrosine + H2O <=> Glycine + L-tyrosine | cytosol | 3.4.11.23 | (MB33_RS17050 or WP_001018214.1) or MB33_RS18780 or MB33_RS13240 or MB33_RS16510 or MB33_RS13855 or (WP_000133541.1 or MB33_RS05730) or (MB33_RS13855 or MB33_RS18600) | -
AMPTASEGC: Gly-Cys aminopeptidase | Gly-Cys + H2O => L-cysteine + Glycine | cytosol | - | (WP_001018214.1 or MB33_RS17050) or MB33_RS18780 or MB33_RS13240 or MB33_RS16510 or MB33_RS13855 or (WP_000133541.1 or MB33_RS05730) or (MB33_RS18600 or MB33_RS13855) | -

Genes: MB33_RS17050, WP_001018214.1, MB33_RS18780, MB33_RS13240, MB33_RS16510, MB33_RS13855, WP_000133541.1, MB33_RS05730, MB33_RS18600